One subsystem of blankName (saracardoso/Metabolic_Models), a genome-scale metabolic model of Homo sapiens: 4034 reactions and 586 genes (part 2 of 21).

- dopamine [extracellular] + glutathionyl-leukotriene C4 [cytosol] + HCO3- [cytosol] ⇌ dopamine [cytosol] + glutathionyl-leukotriene C4 [extracellular] + HCO3- [extracellular]. MAR01907, encoded by SLC7A9 or SLCO1A2 or SLCO1B3. PMID 14579113.
- dopamine [extracellular] + HCO3- [cytosol] + S-glutathionyl-2-4-dinitrobenzene [cytosol] ⇌ dopamine [cytosol] + HCO3- [extracellular] + S-glutathionyl-2-4-dinitrobenzene [extracellular]. MAR01908, encoded by SLC7A9 or SLCO1A2 or SLCO1B3. PMID 14579113.
- dopamine [extracellular] + HCO3- [cytosol] + S-glutathionyl-ethacrynic acid [cytosol] ⇌ dopamine [cytosol] + HCO3- [extracellular] + S-glutathionyl-ethacrynic acid [extracellular]. MAR01909, encoded by SLC7A9 or SLCO1A2 or SLCO1B3. PMID 14579113.
- dopamine [cytosol] → dopamine [extracellular]. MAR06732, encoded by SLC22A2 or SLC22A3 or SLC29A4 or SLC22A1. PMID 12883891. Closed in the default model.
- dopamine [extracellular] + GSH [cytosol] + HCO3- [cytosol] → dopamine [cytosol] + GSH [extracellular] + HCO3- [extracellular]. MAR06217, encoded by SLCO1A2 and SLCO1B3. PMID 14579113. Closed in the default model.
- 2 ATP [cytosol] + 3 dopamine [cytosol] + 2 H2O [cytosol] → 2 ADP [cytosol] + 3 dopamine [extracellular] + 2 H+ [cytosol] + 2 Pi [cytosol]. MAR07636, encoded by SLC18A1 or SLC18A2. Closed in the default model.
- dopamine [extracellular] + 2 Na+ [extracellular] → dopamine [cytosol] + 2 Na+ [cytosol]. MAR06733, encoded by SLC6A2 or SLC6A3. Closed in the default model.
- ATP [cytosol] + dopamine [cytosol] + H2O [cytosol] → ADP [cytosol] + dopamine [extracellular] + H+ [cytosol] + Pi [cytosol]. Secretion of Dopamine via Secretory Vesicle (ATP Driven) (EC 2.1.1.6), encoded by SLC18A1 or SLC18A2. PMID 12827358, 15383652. Closed in the default model.
- dopamine [extracellular] + Na+ [extracellular] → dopamine [cytosol] + Na+ [cytosol]. MAR09614, encoded by SLC6A3. Closed in the default model.
- dopamine [extracellular] + H+ [extracellular] → dopamine [cytosol] + H+ [cytosol]. Dopa Transport by Ent4, encoded by SLC29A4. Closed in the default model.
- GSH [cytosol] + HCO3- [cytosol] + leukotriene B4 [extracellular] ⇌ GSH [extracellular] + HCO3- [extracellular] + leukotriene B4 [cytosol]. MAR06222, encoded by SLCO2A1. PMID 11076394, 11076396, 14579113.
- GSH [cytosol] + HCO3- [cytosol] + leukotriene F4 [extracellular] ⇌ GSH [extracellular] + HCO3- [extracellular] + leukotriene F4 [cytosol]. MAR06223, encoded by SLCO2A1. PMID 11076394, 11076396, 14579113.
- GSH [cytosol] + HCO3- [cytosol] + prostaglandin B2 [extracellular] ⇌ GSH [extracellular] + HCO3- [extracellular] + prostaglandin B2 [cytosol]. MAR06227, encoded by SLCO2A1. PMID 11076394, 11076396, 14579113.
- GSH [cytosol] + HCO3- [cytosol] + prostaglandin D2 [extracellular] ⇌ GSH [extracellular] + HCO3- [extracellular] + prostaglandin D2 [cytosol]. MAR06231, encoded by SLCO2A1. PMID 11076394, 11076396, 14579113.
- GSH [cytosol] + HCO3- [cytosol] + prostaglandin F1alpha [extracellular] ⇌ GSH [extracellular] + HCO3- [extracellular] + prostaglandin F1alpha [cytosol]. MAR06235, encoded by SLCO2A1. PMID 11076394, 11076396, 14579113.
- GSH [cytosol] + HCO3- [cytosol] + prostaglandin F2alpha [extracellular] ⇌ GSH [extracellular] + HCO3- [extracellular] + prostaglandin F2alpha [cytosol]. MAR06236, encoded by SLCO2A1. PMID 11076394, 11076396, 14579113.
- glutathionyl-leukotriene C4 [cytosol] + HCO3- [cytosol] + lithocholate [extracellular] ⇌ glutathionyl-leukotriene C4 [extracellular] + HCO3- [extracellular] + lithocholate [cytosol]. MAR06068, encoded by SLCO1A2 and SLCO1B3. PMID 11076394, 11076396, 14579113.
- 20-hydroxy-arachidonate [cytosol] + glutathionyl-leukotriene C4 [extracellular] + HCO3- [extracellular] → 20-hydroxy-arachidonate [extracellular] + glutathionyl-leukotriene C4 [cytosol] + HCO3- [cytosol]. MAR06142, encoded by SLCO1B1. PMID 14579113, 11076396. Closed in the default model.
- glutathionyl-leukotriene C4 [cytosol] + HCO3- [cytosol] + histamine [extracellular] → glutathionyl-leukotriene C4 [extracellular] + HCO3- [extracellular] + histamine [cytosol]. MAR04433, encoded by SLCO1A2 and SLCO1B3. PMID 14579113. Closed in the default model.
- glycolithocholate [extracellular] + HCO3- [cytosol] + S-glutathionyl-2-4-dinitrobenzene [cytosol] ⇌ glycolithocholate [cytosol] + HCO3- [extracellular] + S-glutathionyl-2-4-dinitrobenzene [extracellular]. MAR06075, encoded by SLCO1A2 and SLCO1B3. PMID 11076394, 11076396, 14579113.
- HCO3- [cytosol] + S-glutathionyl-2-4-dinitrobenzene [cytosol] + ursodeoxycholate [extracellular] ⇌ HCO3- [extracellular] + S-glutathionyl-2-4-dinitrobenzene [extracellular] + ursodeoxycholate [cytosol]. MAR06078, encoded by SLCO1A2 and SLCO1B3. PMID 11076394, 11076396, 14579113.
- HCO3- [cytosol] + S-glutathionyl-ethacrynic acid [cytosol] + sulfochenodeoxycholate [extracellular] ⇌ HCO3- [extracellular] + S-glutathionyl-ethacrynic acid [extracellular] + sulfochenodeoxycholate [cytosol]. MAR06094, encoded by SLCO1A2 and SLCO1B3. PMID 11076394, 11076396, 14579113.
- bilirubin [extracellular] + HCO3- [cytosol] + S-glutathionyl-ethacrynic acid [cytosol] ⇌ bilirubin [cytosol] + HCO3- [extracellular] + S-glutathionyl-ethacrynic acid [extracellular]. MAR06110, encoded by SLCO1A2 and SLCO1B3. PMID 14579113, 11076396.
- bilirubin [cytosol] → bilirubin [endoplasmic reticulum]. MAR04765, no gene assigned. PMID 12883891, 12856180, 11023036, 1554704, 18021224, 4553030, 793184, 8725559, 8781017, 12739169. Closed in the default model.
- bilirubin [cytosol] + Na+ [cytosol] → bilirubin [endoplasmic reticulum] + Na+ [endoplasmic reticulum]. MAR05004, encoded by CP. PMID 11023036, 1554704, 18021224, 4553030, 8725559. Closed in the default model.
- estrone 3-sulfate [extracellular] + HCO3- [cytosol] + S-glutathionyl-ethacrynic acid [cytosol] ⇌ estrone 3-sulfate [cytosol] + HCO3- [extracellular] + S-glutathionyl-ethacrynic acid [extracellular]. MAR06132, encoded by SLCO1B1. PMID 14579113, 11076396.
- estrone 3-sulfate [cytosol] → estrone 3-sulfate [endoplasmic reticulum]. MAR07944, no gene assigned. Closed in the default model.
- ATP [cytosol] + estrone 3-sulfate [cytosol] + H2O [cytosol] → ADP [cytosol] + estrone 3-sulfate [extracellular] + H+ [cytosol] + Pi [cytosol]. Estrone-Sulphate Transport by ABCa11, encoded by ABCC11. Closed in the default model.
- estrone 3-sulfate [extracellular] + HCO3- [cytosol] → estrone 3-sulfate [cytosol] + HCO3- [extracellular]. MAR06129, encoded by SLCO1A2 or SLCO4A1 or SLCO1B3 or SLCO1B1 or SLCO2B1 or SLCO1C1 or SLCO3A1. Closed in the default model.
- dehydroepiandrosterone sulfate [extracellular] + HCO3- [cytosol] + S-glutathionyl-ethacrynic acid [cytosol] ⇌ dehydroepiandrosterone sulfate [cytosol] + HCO3- [extracellular] + S-glutathionyl-ethacrynic acid [extracellular]. MAR06135, encoded by SLCO1B1. PMID 14579113, 11076396.
- dehydroepiandrosterone sulfate [cytosol] → dehydroepiandrosterone sulfate [endoplasmic reticulum]. MAR07951, no gene assigned. Closed in the default model.
- ATP [cytosol] + dehydroepiandrosterone sulfate [cytosol] + H2O [cytosol] → ADP [cytosol] + dehydroepiandrosterone sulfate [extracellular] + H+ [cytosol] + Pi [cytosol]. Dhea Transport by ABCa11, encoded by ABCC11. Closed in the default model.
- dehydroepiandrosterone sulfate [extracellular] + glutathionyl-leukotriene C4 [cytosol] + HCO3- [cytosol] → dehydroepiandrosterone sulfate [cytosol] + glutathionyl-leukotriene C4 [extracellular] + HCO3- [extracellular]. MAR06133, encoded by SLCO1B1. PMID 14579113, 11076396. Closed in the default model.
- 20-hydroxy-arachidonate [cytosol] + HCO3- [extracellular] + S-glutathionyl-2-4-dinitrobenzene [extracellular] → 20-hydroxy-arachidonate [extracellular] + HCO3- [cytosol] + S-glutathionyl-2-4-dinitrobenzene [cytosol]. MAR06143, encoded by SLCO1B1. PMID 14579113, 11076396. Closed in the default model.
- HCO3- [cytosol] + taurocholate [extracellular] → HCO3- [extracellular] + taurocholate [cytosol]. MAR01878, encoded by SLCO1A2 or SLCO4A1 or SLCO1B3 or SLCO1B1. Closed in the default model.
- 20-hydroxy-arachidonate [cytosol] + HCO3- [extracellular] + S-glutathionyl-ethacrynic acid [extracellular] → 20-hydroxy-arachidonate [extracellular] + HCO3- [cytosol] + S-glutathionyl-ethacrynic acid [cytosol]. MAR06144, encoded by SLCO1B1. PMID 14579113, 11076396. Closed in the default model.
- HCO3- [cytosol] + histamine [extracellular] + S-glutathionyl-2-4-dinitrobenzene [cytosol] → HCO3- [extracellular] + histamine [cytosol] + S-glutathionyl-2-4-dinitrobenzene [extracellular]. MAR04434, encoded by SLCO1A2 and SLCO1B3. PMID 14579113. Closed in the default model.
- HCO3- [extracellular] + PEP [cytosol] ⇌ HCO3- [cytosol] + PEP [extracellular]. Transport of Phosphoenolpyruvate (EC 1.5.1.2), no gene assigned.
- HCO3- [cytosol] + histamine [extracellular] + S-glutathionyl-ethacrynic acid [cytosol] → HCO3- [extracellular] + histamine [cytosol] + S-glutathionyl-ethacrynic acid [extracellular]. MAR04435, encoded by SLCO1A2 and SLCO1B3. PMID 14579113. Closed in the default model.
- 3alpha,12alpha-dihydroxy-5beta-cholanate [cytosol] + HCO3- [extracellular] → HCO3- [cytosol] + 3alpha,12alpha-dihydroxy-5beta-cholanate [extracellular]. Transport of Deoxycholate, Antiport with Bicarbonate, no gene assigned. PMID 9334206. Closed in the default model.
- GSH [cytosol] + HCO3- [cytosol] + histamine [extracellular] → GSH [extracellular] + HCO3- [extracellular] + histamine [cytosol]. MAR04436, encoded by SLCO1A2 and SLCO1B3. PMID 14579113. Closed in the default model.
- HCO3- [extracellular] + taurodeoxycholate [cytosol] → HCO3- [cytosol] + taurodeoxycholate [extracellular]. Transport of Taurodeoxycholate, Antiport with Bicarbonate, no gene assigned. PMID 9334206. Closed in the default model.
- 2 HCO3- [cytosol] + sulfate [extracellular] → 2 HCO3- [extracellular] + sulfate [cytosol]. MAR04946, encoded by SLC26A3 or SLC26A8 or SLC26A1 or SLC26A7 or SLC26A2 or SLC26A9 or SLC26A11. PMID 12759755. Closed in the default model.
- HCO3- [extracellular] + 5beta-cholestane-3alpha,7alpha,12alpha,24s,25-pentol [cytosol] → HCO3- [cytosol] + 5beta-cholestane-3alpha,7alpha,12alpha,24s,25-pentol [extracellular]. Transport of 5Beta-Cholestane-3Alpha, 7Alpha, 12Alpha, 24S, 25-Pentol, Atiport with Bicarbonate, no gene assigned. PMID 9334206. Closed in the default model.
- HCO3- [cytosol] + Na+ [cytosol] → HCO3- [extracellular] + Na+ [extracellular]. MAR05432, encoded by SLC4A7.
- HCO3- [extracellular] + malonate [cytosol] → HCO3- [cytosol] + malonate [extracellular]. Malonate Transport, Antiport with Bicarbonate, no gene assigned. PMID 3627105. Closed in the default model.
- HCO3- [cytosol] + 2 Na+ [cytosol] → HCO3- [extracellular] + 2 Na+ [extracellular]. MAR05448, encoded by SLC4A4 or SLC4A5. PMID 14722772. Closed in the default model.
- GSH [cytosol] + HCO3- [cytosol] + lithocholate [extracellular] → GSH [extracellular] + HCO3- [extracellular] + lithocholate [cytosol]. MAR06060, encoded by SLCO1A2 and SLCO1B3. PMID 11076394, 11076396, 14579113. Closed in the default model.
- ATP [cytosol] + H2O [cytosol] + lithocholate [cytosol] → ADP [cytosol] + H+ [cytosol] + lithocholate [extracellular] + Pi [cytosol]. Transport of Lithocholate, Active Transport (EC 6.3.2.11), encoded by ABCB11 or ABCC3 or ABCC11. PMID 19498215. Closed in the default model.
- HCO3- [cytosol] + lithocholate [extracellular] + S-glutathionyl-2-4-dinitrobenzene [cytosol] → HCO3- [extracellular] + lithocholate [cytosol] + S-glutathionyl-2-4-dinitrobenzene [extracellular]. MAR06069, encoded by SLCO1A2 and SLCO1B3. PMID 11076394, 11076396, 14579113. Closed in the default model.
- lithocholate [cytosol] + Na+ [cytosol] → lithocholate [extracellular] + Na+ [extracellular]. Transport of Lithocholate, Sodium Symport, encoded by SLC10A1. PMID 19498215. Closed in the default model.
- HCO3- [cytosol] + lithocholate [extracellular] + S-glutathionyl-ethacrynic acid [cytosol] → HCO3- [extracellular] + lithocholate [cytosol] + S-glutathionyl-ethacrynic acid [extracellular]. MAR06070, encoded by SLCO1A2 and SLCO1B3. PMID 11076394, 11076396, 14579113. Closed in the default model.
- glycolithocholate [extracellular] + GSH [cytosol] + HCO3- [cytosol] → glycolithocholate [cytosol] + GSH [extracellular] + HCO3- [extracellular]. MAR06062, encoded by SLCO1A2 and SLCO1B3. PMID 11076394, 11076396, 14579113. Closed in the default model.
- GSH [cytosol] + HCO3- [cytosol] + ursodeoxycholate [extracellular] → GSH [extracellular] + HCO3- [extracellular] + ursodeoxycholate [cytosol]. MAR06063, encoded by SLCO1A2 and SLCO1B3. PMID 11076394, 11076396, 14579113. Closed in the default model.
- ATP [cytosol] + H2O [cytosol] + ursodeoxycholate [cytosol] → ADP [cytosol] + H+ [cytosol] + Pi [cytosol] + ursodeoxycholate [extracellular]. Transport of Bile Acid, Ursodeoxycholate, Active Transport, encoded by ABCC2 or ABCB11 or ABCC3 or ABCC4. PMID 19498215. Closed in the default model.
- glutathionyl-leukotriene C4 [cytosol] + HCO3- [cytosol] + ursodeoxycholate [extracellular] → glutathionyl-leukotriene C4 [extracellular] + HCO3- [extracellular] + ursodeoxycholate [cytosol]. MAR06077, encoded by SLCO1A2 and SLCO1B3. PMID 11076394, 11076396, 14579113. Closed in the default model.
- HCO3- [cytosol] + S-glutathionyl-ethacrynic acid [cytosol] + ursodeoxycholate [extracellular] → HCO3- [extracellular] + S-glutathionyl-ethacrynic acid [extracellular] + ursodeoxycholate [cytosol]. MAR06079, encoded by SLCO1A2 and SLCO1B3. PMID 11076394, 11076396, 14579113. Closed in the default model.
- HCO3- [cytosol] + ursodeoxycholate [extracellular] → HCO3- [extracellular] + ursodeoxycholate [cytosol]. Ursodeoxycholic acid transport via bicarbonate countertransport, encoded by SLCO1B3 or SLCO1B1 or SLC51A or SLC51B. PMID 25210150, 26579438. Closed in the default model.
- 2 Na+ [extracellular] + ursodeoxycholate [extracellular] → 2 Na+ [cytosol] + ursodeoxycholate [cytosol]. Ursodeoxycholic acid transport via sodium cotransport, encoded by SLC10A1 or SLC10A2. PMID 25210150, 26579438. Closed in the default model.
- GSH [cytosol] + HCO3- [cytosol] + sulfotaurolithocholate [extracellular] → GSH [extracellular] + HCO3- [extracellular] + sulfotaurolithocholate [cytosol]. MAR06067, encoded by SLCO1A2 and SLCO1B3. PMID 11076394, 11076396, 14579113. Closed in the default model.
- ATP [cytosol] + H2O [cytosol] + sulfotaurolithocholate [cytosol] → ADP [cytosol] + H+ [cytosol] + Pi [cytosol] + sulfotaurolithocholate [extracellular]. MAR06392, encoded by ABCC1. PMID 17404808.
- glutathionyl-leukotriene C4 [cytosol] + HCO3- [cytosol] + sulfotaurolithocholate [extracellular] → glutathionyl-leukotriene C4 [extracellular] + HCO3- [extracellular] + sulfotaurolithocholate [cytosol]. MAR06089, encoded by SLCO1A2 and SLCO1B3. PMID 11076394, 11076396, 14579113. Closed in the default model.
- HCO3- [cytosol] + S-glutathionyl-2-4-dinitrobenzene [cytosol] + sulfotaurolithocholate [extracellular] → HCO3- [extracellular] + S-glutathionyl-2-4-dinitrobenzene [extracellular] + sulfotaurolithocholate [cytosol]. MAR06090, encoded by SLCO1A2 and SLCO1B3. PMID 11076394, 11076396, 14579113. Closed in the default model.
- HCO3- [cytosol] + S-glutathionyl-ethacrynic acid [cytosol] + sulfotaurolithocholate [extracellular] → HCO3- [extracellular] + S-glutathionyl-ethacrynic acid [extracellular] + sulfotaurolithocholate [cytosol]. MAR06091, encoded by SLCO1A2 and SLCO1B3. PMID 11076394, 11076396, 14579113. Closed in the default model.
- Na+ [extracellular] + sulfotaurolithocholate [extracellular] → Na+ [cytosol] + sulfotaurolithocholate [cytosol]. MAR09621, encoded by SLC10A6.
- glutathionyl-leukotriene C4 [cytosol] + HCO3- [cytosol] + taurolithocholate [extracellular] → glutathionyl-leukotriene C4 [extracellular] + HCO3- [extracellular] + taurolithocholate [cytosol]. MAR06071, encoded by SLCO1A2 and SLCO1B3. PMID 11076394, 11076396, 14579113. Closed in the default model.
- taurolithocholate [cytosol] → taurolithocholate [peroxisome]. Transprot of Taurolithocholate, Peroxisomal, no gene assigned. Closed in the default model.
- HCO3- [cytosol] + S-glutathionyl-2-4-dinitrobenzene [cytosol] + taurolithocholate [extracellular] → HCO3- [extracellular] + S-glutathionyl-2-4-dinitrobenzene [extracellular] + taurolithocholate [cytosol]. MAR06072, encoded by SLCO1A2 and SLCO1B3. PMID 11076394, 11076396, 14579113. Closed in the default model.
- HCO3- [cytosol] + S-glutathionyl-ethacrynic acid [cytosol] + taurolithocholate [extracellular] → HCO3- [extracellular] + S-glutathionyl-ethacrynic acid [extracellular] + taurolithocholate [cytosol]. MAR06073, encoded by SLCO1A2 and SLCO1B3. PMID 11076394, 11076396, 14579113. Closed in the default model.
- glutathionyl-leukotriene C4 [cytosol] + glycolithocholate [extracellular] + HCO3- [cytosol] → glutathionyl-leukotriene C4 [extracellular] + glycolithocholate [cytosol] + HCO3- [extracellular]. MAR06074, encoded by SLCO1A2 and SLCO1B3. PMID 11076394, 11076396, 14579113. Closed in the default model.
- glycolithocholate [extracellular] + HCO3- [cytosol] + S-glutathionyl-ethacrynic acid [cytosol] → glycolithocholate [cytosol] + HCO3- [extracellular] + S-glutathionyl-ethacrynic acid [extracellular]. MAR06076, encoded by SLCO1A2 and SLCO1B3. PMID 11076394, 11076396, 14579113. Closed in the default model.
- glutathionyl-leukotriene C4 [cytosol] + HCO3- [cytosol] + tauroursodeoxycholate [extracellular] → glutathionyl-leukotriene C4 [extracellular] + HCO3- [extracellular] + tauroursodeoxycholate [cytosol]. MAR06080, encoded by SLCO1A2 and SLCO1B3. PMID 11076394, 11076396, 14579113. Closed in the default model.
- HCO3- [cytosol] + S-glutathionyl-2-4-dinitrobenzene [cytosol] + tauroursodeoxycholate [extracellular] → HCO3- [extracellular] + S-glutathionyl-2-4-dinitrobenzene [extracellular] + tauroursodeoxycholate [cytosol]. MAR06081, encoded by SLCO1A2 and SLCO1B3. PMID 11076394, 11076396, 14579113. Closed in the default model.
- HCO3- [cytosol] + S-glutathionyl-ethacrynic acid [cytosol] + tauroursodeoxycholate [extracellular] → HCO3- [extracellular] + S-glutathionyl-ethacrynic acid [extracellular] + tauroursodeoxycholate [cytosol]. MAR06082, encoded by SLCO1A2 and SLCO1B3. PMID 11076394, 11076396, 14579113. Closed in the default model.
- glutathionyl-leukotriene C4 [cytosol] + glycoursodeoxycholate [extracellular] + HCO3- [cytosol] → glutathionyl-leukotriene C4 [extracellular] + glycoursodeoxycholate [cytosol] + HCO3- [extracellular]. MAR06083, encoded by SLCO1A2 and SLCO1B3. PMID 11076394, 11076396, 14579113. Closed in the default model.
- glycoursodeoxycholate [extracellular] + HCO3- [cytosol] + S-glutathionyl-2-4-dinitrobenzene [cytosol] → glycoursodeoxycholate [cytosol] + HCO3- [extracellular] + S-glutathionyl-2-4-dinitrobenzene [extracellular]. MAR06084, encoded by SLCO1A2 and SLCO1B3. PMID 11076394, 11076396, 14579113. Closed in the default model.
- glycoursodeoxycholate [extracellular] + HCO3- [cytosol] + S-glutathionyl-ethacrynic acid [cytosol] → glycoursodeoxycholate [cytosol] + HCO3- [extracellular] + S-glutathionyl-ethacrynic acid [extracellular]. MAR06085, encoded by SLCO1A2 and SLCO1B3. PMID 11076394, 11076396, 14579113. Closed in the default model.
- glutathionyl-leukotriene C4 [cytosol] + HCO3- [cytosol] + sulfoglycolithocholate [extracellular] → glutathionyl-leukotriene C4 [extracellular] + HCO3- [extracellular] + sulfoglycolithocholate [cytosol]. MAR06086, encoded by SLCO1A2 and SLCO1B3. PMID 11076394, 11076396, 14579113. Closed in the default model.
- HCO3- [cytosol] + S-glutathionyl-2-4-dinitrobenzene [cytosol] + sulfoglycolithocholate [extracellular] → HCO3- [extracellular] + S-glutathionyl-2-4-dinitrobenzene [extracellular] + sulfoglycolithocholate [cytosol]. MAR06087, encoded by SLCO1A2 and SLCO1B3. PMID 11076394, 11076396, 14579113. Closed in the default model.
- HCO3- [cytosol] + S-glutathionyl-ethacrynic acid [cytosol] + sulfoglycolithocholate [extracellular] → HCO3- [extracellular] + S-glutathionyl-ethacrynic acid [extracellular] + sulfoglycolithocholate [cytosol]. MAR06088, encoded by SLCO1A2 and SLCO1B3. PMID 11076394, 11076396, 14579113. Closed in the default model.
- glutathionyl-leukotriene C4 [cytosol] + HCO3- [cytosol] + sulfochenodeoxycholate [extracellular] → glutathionyl-leukotriene C4 [extracellular] + HCO3- [extracellular] + sulfochenodeoxycholate [cytosol]. MAR06092, encoded by SLCO1A2 and SLCO1B3. PMID 11076394, 11076396, 14579113. Closed in the default model.
- ATP [cytosol] + H2O [cytosol] + sulfochenodeoxycholate [cytosol] → ADP [cytosol] + H+ [cytosol] + Pi [cytosol] + sulfochenodeoxycholate [extracellular]. Transport of Bile Acid, Sulfochenodeoxycholate, Active Transport, encoded by ABCC2 or ABCC3 or ABCG2 or ABCC4. PMID 19498215. Closed in the default model.
- 2 Na+ [extracellular] + sulfochenodeoxycholate [extracellular] → 2 Na+ [cytosol] + sulfochenodeoxycholate [cytosol]. MAR05439, encoded by SLC10A1 or SLC10A2. PMID 11076396, 11819755, 17404808, 6384004. Closed in the default model.
- HCO3- [cytosol] + S-glutathionyl-2-4-dinitrobenzene [cytosol] + sulfochenodeoxycholate [extracellular] → HCO3- [extracellular] + S-glutathionyl-2-4-dinitrobenzene [extracellular] + sulfochenodeoxycholate [cytosol]. MAR06093, encoded by SLCO1A2 and SLCO1B3. PMID 11076394, 11076396, 14579113. Closed in the default model.
- HCO3- [cytosol] + sulfochenodeoxycholate [extracellular] → HCO3- [extracellular] + sulfochenodeoxycholate [cytosol]. Chenodeoxycholic acid 3-sulfate transport via bicarbonate countertransport, encoded by SLCO1B3 or SLCO1B1. PMID 19131563. Closed in the default model.
- bilirubin [extracellular] + GSH [cytosol] + HCO3- [cytosol] → bilirubin [cytosol] + GSH [extracellular] + HCO3- [extracellular]. MAR06095, encoded by SLCO1A2 and SLCO1B3. PMID 11076394, 11076396, 14579113. Closed in the default model.
- HCO3- [cytosol] + thyroxine [extracellular] → HCO3- [extracellular] + thyroxine [cytosol]. MAR06096, encoded by SLCO1A2 or SLCO4A1 or SLCO1B1 or SLCO1C1. Closed in the default model.
- thyroxine [cytosol] → thyroxine [extracellular]. MAR06055, encoded by SLCO4A1 or SLCO1B1 or SLCO1C1 or SLC16A2 or SLCO3A1. PMID 12883891, 12856180, 11023036, 1554704, 18021224, 4553030, 793184, 8725559, 8781017, 12739169. Closed in the default model.
- glutathionyl-leukotriene C4 [cytosol] + HCO3- [cytosol] + thyroxine [extracellular] → glutathionyl-leukotriene C4 [extracellular] + HCO3- [extracellular] + thyroxine [cytosol]. MAR06111, encoded by SLCO1A2 and SLCO1B3. PMID 14579113, 11076396. Closed in the default model.
- HCO3- [cytosol] + S-glutathionyl-2-4-dinitrobenzene [cytosol] + thyroxine [extracellular] → HCO3- [extracellular] + S-glutathionyl-2-4-dinitrobenzene [extracellular] + thyroxine [cytosol]. MAR06112, encoded by SLCO1A2 and SLCO1B3. PMID 14579113, 11076396. Closed in the default model.
- HCO3- [cytosol] + S-glutathionyl-ethacrynic acid [cytosol] + thyroxine [extracellular] → HCO3- [extracellular] + S-glutathionyl-ethacrynic acid [extracellular] + thyroxine [cytosol]. MAR06113, encoded by SLCO1A2 and SLCO1B3. PMID 14579113, 11076396. Closed in the default model.
- HCO3- [cytosol] + triiodothyronine [extracellular] → HCO3- [extracellular] + triiodothyronine [cytosol]. MAR06098, encoded by SLCO1A2 or SLCO4A1 or SLCO1B3 or SLCO1B1 or SLCO1C1. Closed in the default model.
- triiodothyronine [cytosol] → triiodothyronine [extracellular]. MAR06056, encoded by SLC16A2. PMID 12883891, 12856180, 11023036, 1554704, 18021224, 4553030, 793184, 8725559, 8781017, 12739169. Closed in the default model.
- glutathionyl-leukotriene C4 [cytosol] + HCO3- [cytosol] + triiodothyronine [extracellular] → glutathionyl-leukotriene C4 [extracellular] + HCO3- [extracellular] + triiodothyronine [cytosol]. MAR06114, encoded by SLCO1A2 and SLCO1B3. PMID 14579113, 11076396. Closed in the default model.
- triiodothyronine [cytosol] → triiodothyronine [endoplasmic reticulum]. MAR06797, no gene assigned. Closed in the default model.
- HCO3- [cytosol] + S-glutathionyl-2-4-dinitrobenzene [cytosol] + triiodothyronine [extracellular] → HCO3- [extracellular] + S-glutathionyl-2-4-dinitrobenzene [extracellular] + triiodothyronine [cytosol]. MAR06115, encoded by SLCO1A2 and SLCO1B3. PMID 14579113, 11076396. Closed in the default model.
- HCO3- [cytosol] + S-glutathionyl-ethacrynic acid [cytosol] + triiodothyronine [extracellular] → HCO3- [extracellular] + S-glutathionyl-ethacrynic acid [extracellular] + triiodothyronine [cytosol]. MAR06116, encoded by SLCO1A2 and SLCO1B3. PMID 14579113, 11076396. Closed in the default model.
- GSH [cytosol] + HCO3- [cytosol] + reverse triiodthyronine [extracellular] → GSH [extracellular] + HCO3- [extracellular] + reverse triiodthyronine [cytosol]. MAR06100, encoded by SLCO1A2 and SLCO1B3. PMID 11076394, 11076396, 14579113. Closed in the default model.
- reverse triiodthyronine [cytosol] ⇌ reverse triiodthyronine [extracellular]. MAR06257, encoded by SLCO4A1 or SLCO1B1 or SLCO1C1. PMID 12883891, 12856180, 11023036, 1554704, 18021224, 4553030, 793184, 8725559, 8781017, 12739169.
- glutathionyl-leukotriene C4 [cytosol] + HCO3- [cytosol] + reverse triiodthyronine [extracellular] → glutathionyl-leukotriene C4 [extracellular] + HCO3- [extracellular] + reverse triiodthyronine [cytosol]. MAR06117, encoded by SLCO1A2 and SLCO1B3. PMID 14579113, 11076396. Closed in the default model.
- HCO3- [cytosol] + reverse triiodthyronine [extracellular] + S-glutathionyl-2-4-dinitrobenzene [cytosol] → HCO3- [extracellular] + reverse triiodthyronine [cytosol] + S-glutathionyl-2-4-dinitrobenzene [extracellular]. MAR06118, encoded by SLCO1A2 and SLCO1B3. PMID 14579113, 11076396. Closed in the default model.
- HCO3- [cytosol] + reverse triiodthyronine [extracellular] + S-glutathionyl-ethacrynic acid [cytosol] → HCO3- [extracellular] + reverse triiodthyronine [cytosol] + S-glutathionyl-ethacrynic acid [extracellular]. MAR06119, encoded by SLCO1A2 and SLCO1B3. PMID 14579113, 11076396. Closed in the default model.
- HCO3- [cytosol] + prostaglandin E2 [extracellular] → HCO3- [extracellular] + prostaglandin E2 [cytosol]. MAR06101, encoded by SLCO1A2 or SLCO4A1 or SLCO2A1 or SLCO3A1. Closed in the default model.
- ATP [cytosol] + H2O [cytosol] + prostaglandin E2 [cytosol] → ADP [cytosol] + H+ [cytosol] + Pi [cytosol] + prostaglandin E2 [extracellular]. MAR08935, encoded by ABCC4.
- GSH [cytosol] + HCO3- [cytosol] + prostaglandin E2 [extracellular] → GSH [extracellular] + HCO3- [extracellular] + prostaglandin E2 [cytosol]. MAR06102, encoded by SLCO1A2 and SLCO1B3. PMID 11076394, 11076396, 14579113. Closed in the default model.
- prostaglandin E2 [endoplasmic reticulum] ⇌ prostaglandin E2 [cytosol]. Transport of Prostaglandin E2, Endoplasmatic Reticulum (EC 6.2.1.2), no gene assigned.
- glutathionyl-leukotriene C4 [cytosol] + HCO3- [cytosol] + prostaglandin E2 [extracellular] → glutathionyl-leukotriene C4 [extracellular] + HCO3- [extracellular] + prostaglandin E2 [cytosol]. MAR06120, encoded by SLCO1A2 and SLCO1B3. PMID 14579113, 11076396. Closed in the default model.
- HCO3- [cytosol] + prostaglandin E2 [extracellular] + S-glutathionyl-2-4-dinitrobenzene [cytosol] → HCO3- [extracellular] + prostaglandin E2 [cytosol] + S-glutathionyl-2-4-dinitrobenzene [extracellular]. MAR06121, encoded by SLCO1A2 and SLCO1B3. PMID 14579113, 11076396. Closed in the default model.
- HCO3- [cytosol] + prostaglandin E2 [extracellular] + S-glutathionyl-ethacrynic acid [cytosol] → HCO3- [extracellular] + prostaglandin E2 [cytosol] + S-glutathionyl-ethacrynic acid [extracellular]. MAR06122, encoded by SLCO1A2 and SLCO1B3. PMID 14579113, 11076396. Closed in the default model.
- prostaglandin E2 [extracellular] → prostaglandin E2 [cytosol]. MAR06246, encoded by SLC22A2 or SLC22A3 or SLCO2A1 or SLC22A1 or SLCO3A1. PMID 12883891, 12856180, 11023036, 1554704, 18021224, 4553030, 793184, 8725559, 8781017, 12739169.
- GSH [cytosol] + HCO3- [cytosol] + leukotriene C4 [extracellular] → GSH [extracellular] + HCO3- [extracellular] + leukotriene C4 [cytosol]. MAR06103, encoded by SLCO1B1. PMID 11076394, 11076396, 14579113. Closed in the default model.
- leukotriene C4 [cytosol] → leukotriene C4 [extracellular]. MAR01082, encoded by ABCC1. PMID 2753893, 10064732.
- glutathionyl-leukotriene C4 [cytosol] + HCO3- [cytosol] + leukotriene C4 [extracellular] → glutathionyl-leukotriene C4 [extracellular] + HCO3- [extracellular] + leukotriene C4 [cytosol]. MAR06126, encoded by SLCO1B1. PMID 14579113, 11076396. Closed in the default model.
- HCO3- [cytosol] + leukotriene C4 [extracellular] + S-glutathionyl-2-4-dinitrobenzene [cytosol] → HCO3- [extracellular] + leukotriene C4 [cytosol] + S-glutathionyl-2-4-dinitrobenzene [extracellular]. MAR06127, encoded by SLCO1B1. PMID 14579113, 11076396. Closed in the default model.
- HCO3- [cytosol] + leukotriene C4 [extracellular] + S-glutathionyl-ethacrynic acid [cytosol] → HCO3- [extracellular] + leukotriene C4 [cytosol] + S-glutathionyl-ethacrynic acid [extracellular]. MAR06128, encoded by SLCO1B1. PMID 14579113, 11076396. Closed in the default model.
- HCO3- [cytosol] + leukotriene C4 [extracellular] → HCO3- [extracellular] + leukotriene C4 [cytosol]. MAR08551, encoded by SLCO1B3 or SLCO1B1. Closed in the default model.
- ATP [cytosol] + H2O [cytosol] + leukotriene C4 [extracellular] → ADP [cytosol] + H+ [cytosol] + leukotriene C4 [cytosol] + Pi [cytosol]. Leukotriene Transport by ABCa8, encoded by ABCA8. Closed in the default model.
- bilirubin-bisglucuronoside [extracellular] + GSH [cytosol] + HCO3- [cytosol] → bilirubin-bisglucuronoside [cytosol] + GSH [extracellular] + HCO3- [extracellular]. MAR06104, encoded by SLCO1B1. PMID 11076394, 11076396, 14579113. Closed in the default model.
- bilirubin-bisglucuronoside [cytosol] → bilirubin-bisglucuronoside [extracellular]. MAR06250, encoded by SLC22A10. PMID 12883891, 12856180, 11023036, 1554704, 18021224, 4553030, 793184, 8725559, 8781017, 12739169. Closed in the default model.
- bilirubin-bisglucuronoside [extracellular] + glutathionyl-leukotriene C4 [cytosol] + HCO3- [cytosol] → bilirubin-bisglucuronoside [cytosol] + glutathionyl-leukotriene C4 [extracellular] + HCO3- [extracellular]. MAR06136, encoded by SLCO1B1. PMID 14579113, 11076396. Closed in the default model.
- bilirubin-bisglucuronoside [cytosol] → bilirubin-bisglucuronoside [endoplasmic reticulum]. Glucuronidated Compound Transport, no gene assigned. Closed in the default model.
- ATP [endoplasmic reticulum] + bilirubin-bisglucuronoside [endoplasmic reticulum] + H2O [endoplasmic reticulum] → ADP [endoplasmic reticulum] + bilirubin-bisglucuronoside [extracellular] + H+ [endoplasmic reticulum] + Pi [endoplasmic reticulum]. MAR01895, encoded by ABCC2 or ABCC1 or ABCC3. PMID 16983557, 16847695. Closed in the default model.
- bilirubin-bisglucuronoside [extracellular] + HCO3- [cytosol] + S-glutathionyl-2-4-dinitrobenzene [cytosol] → bilirubin-bisglucuronoside [cytosol] + HCO3- [extracellular] + S-glutathionyl-2-4-dinitrobenzene [extracellular]. MAR06137, encoded by SLCO1B1. PMID 14579113, 11076396. Closed in the default model.
- bilirubin-bisglucuronoside [extracellular] + HCO3- [cytosol] + S-glutathionyl-ethacrynic acid [cytosol] → bilirubin-bisglucuronoside [cytosol] + HCO3- [extracellular] + S-glutathionyl-ethacrynic acid [extracellular]. MAR06138, encoded by SLCO1B1. PMID 14579113, 11076396. Closed in the default model.
- bilirubin-bisglucuronoside [extracellular] + HCO3- [cytosol] → bilirubin-bisglucuronoside [cytosol] + HCO3- [extracellular]. MAR08631, encoded by SLCO1B1. Closed in the default model.
- GSH [cytosol] + HCO3- [cytosol] + thromboxane B2 [extracellular] → GSH [extracellular] + HCO3- [extracellular] + thromboxane B2 [cytosol]. MAR06105, encoded by SLCO1B1. PMID 11076394, 11076396, 14579113. Closed in the default model.
- thromboxane B2 [cytosol] ⇌ thromboxane B2 [extracellular]. MAR06253, encoded by SLC22A10. PMID 12883891, 12856180, 11023036, 1554704, 18021224, 4553030, 793184, 8725559, 8781017, 12739169.
- glutathionyl-leukotriene C4 [cytosol] + HCO3- [cytosol] + thromboxane B2 [extracellular] → glutathionyl-leukotriene C4 [extracellular] + HCO3- [extracellular] + thromboxane B2 [cytosol]. MAR06145, encoded by SLCO1B1. PMID 14579113, 11076396. Closed in the default model.
- thromboxane B2 [cytosol] ⇌ thromboxane B2 [endoplasmic reticulum]. Transport of Thromboxane B2, no gene assigned.
- ATP [cytosol] + H2O [cytosol] + thromboxane B2 [cytosol] → ADP [cytosol] + H+ [cytosol] + Pi [cytosol] + thromboxane B2 [extracellular]. Transport of Thromboxane B2, no gene assigned. PMID 15070098. Closed in the default model.
- HCO3- [cytosol] + S-glutathionyl-2-4-dinitrobenzene [cytosol] + thromboxane B2 [extracellular] → HCO3- [extracellular] + S-glutathionyl-2-4-dinitrobenzene [extracellular] + thromboxane B2 [cytosol]. MAR06146, encoded by SLCO1B1. PMID 14579113, 11076396. Closed in the default model.
- HCO3- [cytosol] + S-glutathionyl-ethacrynic acid [cytosol] + thromboxane B2 [extracellular] → HCO3- [extracellular] + S-glutathionyl-ethacrynic acid [extracellular] + thromboxane B2 [cytosol]. MAR06147, encoded by SLCO1B1. PMID 14579113, 11076396. Closed in the default model.
- GSH [cytosol] + HCO3- [cytosol] + leukotriene E4 [extracellular] → GSH [extracellular] + HCO3- [extracellular] + leukotriene E4 [cytosol]. MAR06106, encoded by SLCO1B1. PMID 11076394, 11076396, 14579113. Closed in the default model.
- leukotriene E4 [cytosol] ⇌ leukotriene E4 [extracellular]. MAR01086, encoded by SLC22A10. PMID 12883891, 12856180, 11023036, 1554704, 18021224, 4553030, 793184, 8725559, 8781017, 12739169.
- glutathionyl-leukotriene C4 [cytosol] + HCO3- [cytosol] + leukotriene E4 [extracellular] → glutathionyl-leukotriene C4 [extracellular] + HCO3- [extracellular] + leukotriene E4 [cytosol]. MAR06154, encoded by SLCO1B1. PMID 14579113, 11076396. Closed in the default model.
- leukotriene E4 [cytosol] → leukotriene E4 [peroxisome]. MAR01286, no gene assigned.
- leukotriene E4 [cytosol] ⇌ leukotriene E4 [nucleus]. MAR01089, no gene assigned.
- HCO3- [cytosol] + leukotriene E4 [extracellular] + S-glutathionyl-2-4-dinitrobenzene [cytosol] → HCO3- [extracellular] + leukotriene E4 [cytosol] + S-glutathionyl-2-4-dinitrobenzene [extracellular]. MAR06155, encoded by SLCO1B1. PMID 14579113, 11076396. Closed in the default model.
- HCO3- [cytosol] + leukotriene E4 [extracellular] + S-glutathionyl-ethacrynic acid [cytosol] → HCO3- [extracellular] + leukotriene E4 [cytosol] + S-glutathionyl-ethacrynic acid [extracellular]. MAR06156, encoded by SLCO1B1. PMID 14579113, 11076396. Closed in the default model.
- bilirubin-monoglucuronoside [extracellular] + GSH [cytosol] + HCO3- [cytosol] → bilirubin-monoglucuronoside [cytosol] + GSH [extracellular] + HCO3- [extracellular]. MAR06107, encoded by SLCO1B1. PMID 11076394, 11076396, 14579113. Closed in the default model.
- bilirubin-monoglucuronoside [cytosol] ⇌ bilirubin-monoglucuronoside [extracellular]. MAR06258, encoded by SLC22A10. PMID 12883891, 12856180, 11023036, 1554704, 18021224, 4553030, 793184, 8725559, 8781017, 12739169.
- bilirubin-monoglucuronoside [extracellular] + glutathionyl-leukotriene C4 [cytosol] + HCO3- [cytosol] → bilirubin-monoglucuronoside [cytosol] + glutathionyl-leukotriene C4 [extracellular] + HCO3- [extracellular]. MAR06160, encoded by SLCO1B1. PMID 14579113, 11076396. Closed in the default model.
- ATP [cytosol] + bilirubin-monoglucuronoside [cytosol] + H2O [cytosol] → ADP [cytosol] + bilirubin-monoglucuronoside [extracellular] + H+ [cytosol] + Pi [cytosol]. MAR08633, encoded by ABCC1.
- bilirubin-monoglucuronoside [extracellular] + HCO3- [cytosol] + S-glutathionyl-2-4-dinitrobenzene [cytosol] → bilirubin-monoglucuronoside [cytosol] + HCO3- [extracellular] + S-glutathionyl-2-4-dinitrobenzene [extracellular]. MAR06161, encoded by SLCO1B1. PMID 14579113, 11076396. Closed in the default model.
- bilirubin-monoglucuronoside [cytosol] → bilirubin-monoglucuronoside [endoplasmic reticulum]. Glucuronidated Compound Transport, no gene assigned. Closed in the default model.
- ATP [endoplasmic reticulum] + bilirubin-monoglucuronoside [endoplasmic reticulum] + H2O [endoplasmic reticulum] → ADP [endoplasmic reticulum] + bilirubin-monoglucuronoside [extracellular] + H+ [endoplasmic reticulum] + Pi [endoplasmic reticulum]. MAR01897, encoded by ABCC2 or ABCC1. PMID 16983557, 16847695. Closed in the default model.
- bilirubin-monoglucuronoside [extracellular] + HCO3- [cytosol] + S-glutathionyl-ethacrynic acid [cytosol] → bilirubin-monoglucuronoside [cytosol] + HCO3- [extracellular] + S-glutathionyl-ethacrynic acid [extracellular]. MAR06162, encoded by SLCO1B1. PMID 14579113, 11076396. Closed in the default model.
- bilirubin-monoglucuronoside [extracellular] + HCO3- [cytosol] → bilirubin-monoglucuronoside [cytosol] + HCO3- [extracellular]. MAR08632, encoded by SLCO1B3 or SLCO1B1. Closed in the default model.
- bilirubin [extracellular] + glutathionyl-leukotriene C4 [cytosol] + HCO3- [cytosol] → bilirubin [cytosol] + glutathionyl-leukotriene C4 [extracellular] + HCO3- [extracellular]. MAR06108, encoded by SLCO1A2 and SLCO1B3. PMID 14579113, 11076396. Closed in the default model.
- bilirubin [extracellular] + HCO3- [cytosol] + S-glutathionyl-2-4-dinitrobenzene [cytosol] → bilirubin [cytosol] + HCO3- [extracellular] + S-glutathionyl-2-4-dinitrobenzene [extracellular]. MAR06109, encoded by SLCO1A2 and SLCO1B3. PMID 14579113, 11076396. Closed in the default model.
- chloride [extracellular] + 2 sulfate [cytosol] → chloride [cytosol] + 2 sulfate [extracellular]. MAR06530, encoded by SLC26A6.
- 2 Na+ [extracellular] + sulfate [extracellular] → 2 Na+ [cytosol] + sulfate [cytosol]. MAR07699, encoded by SLC13A1 or SLC13A4. Closed in the default model.
- sulfate [cytosol] ⇌ sulfate [lysosome]. MAR07770, no gene assigned.

Subsystem: Transport reactions